A KEGG organism pathway
Organism: Burkholderia thailandensis 2002721723 (Prokaryotes > Bacteria > Betaproteobacteria > Burkholderia)
Derived from the reference map by orthology, which does not show that the pathway is active here.

Reaction sequence 1
1. Pyruvate + Thiamin diphosphate => 2-(alpha-Hydroxyethyl)thiamine diphosphate. Pyruvate + Thiamin diphosphate <=> 2-(alpha-Hydroxyethyl)thiamine diphosphate + CO2 (R00014, EC 1.2.4.1). Catalysed by pyruvate dehydrogenase E1 component subunit alpha: pdhA (BTQ_4215); pyruvate dehydrogenase E1 component: aceE (BTQ_2050), aceE (BTQ_3961).
2. 2-(alpha-Hydroxyethyl)thiamine diphosphate + Enzyme N6-(lipoyl)lysine <=> [Dihydrolipoyllysine-residue acetyltransferase] S-acetyldihydrolipoyllysine + Thiamin diphosphate (R03270, EC 1.2.4.1). Catalysed by pyruvate dehydrogenase E1 component subunit alpha: pdhA; pyruvate dehydrogenase E1 component: aceE.
3. [Dihydrolipoyllysine-residue acetyltransferase] S-acetyldihydrolipoyllysine => Acetyl-CoA + Enzyme N6-(dihydrolipoyl)lysine. Acetyl-CoA + Enzyme N6-(dihydrolipoyl)lysine <=> CoA + [Dihydrolipoyllysine-residue acetyltransferase] S-acetyldihydrolipoyllysine (R02569, EC 2.3.1.12). Catalysed by pyruvate dehydrogenase E2 component (dihydrolipoyllysine-residue acetyltransferase): aceF (BTQ_2049), BTQ_4217.
- Alternative to steps 1-3: Pyruvate => Acetyl-CoA. Pyruvate + CoA + NAD+ <=> Acetyl-CoA + CO2 + NADH + H+ (R00209, EC 1.2.1.104). Catalysed by pyruvate dehydrogenase E1 component subunit alpha: pdhA; pyruvate dehydrogenase E1 component: aceE; dihydrolipoyl dehydrogenase: lpdA (BTQ_2048), lpdA (BTQ_1468), lpdA (BTQ_5588); pyruvate dehydrogenase E2 component (dihydrolipoyllysine-residue acetyltransferase): aceF, BTQ_4217.
4. Enzyme N6-(dihydrolipoyl)lysine <=> Enzyme N6-(lipoyl)lysine. Enzyme N6-(dihydrolipoyl)lysine + NAD+ <=> Enzyme N6-(lipoyl)lysine + NADH + H+ (R07618, EC 1.8.1.4). Catalysed by dihydrolipoyl dehydrogenase: lpdA.

Reaction sequence 2
1. Octanoyl-[acp] => [Lipoyl-carrier protein E2]-N6-octanoyl-L-lysine. Octanoyl-[acp] + Lipoyl-carrier protein E2 <=> [Lipoyl-carrier protein E2]-N6-octanoyl-L-lysine + Acyl-carrier protein (R12427, EC 2.3.1.181). Catalysed by lipoyl(octanoyl) transferase: lipB (BTQ_407).
2. [Lipoyl-carrier protein E2]-N6-octanoyl-L-lysine => Enzyme N6-(dihydrolipoyl)lysine. [Lipoyl-carrier protein E2]-N6-octanoyl-L-lysine + [Fe-S] cluster scaffold protein carrying a [4Fe-4S]2+ cluster + 2 S-Adenosyl-L-methionine + 2 Reduced [2Fe-2S] ferredoxin + 8 H+ <=> Enzyme N6-(dihydrolipoyl)lysine + [Fe-S] cluster scaffold protein + 2 Hydrogen sulfide + 4 Fe2+ + 2 L-Methionine + 2 5'-Deoxyadenosine + 2 Oxidized [2Fe-2S] ferredoxin (R12423, EC 2.8.1.8). Catalysed by lipoyl synthase: lipA (BTQ_408).
3. From the substrate of step 1: Octanoyl-[acp] => [Glycine cleavage system H]-N6-octanoyl-L-lysine. Octanoyl-[acp] + Glycine cleavage system H <=> [Glycine cleavage system H]-N6-octanoyl-L-lysine + Acyl-carrier protein (R12428, EC 2.3.1.181). Catalysed by lipoyl(octanoyl) transferase: lipB.
4. [Glycine cleavage system H]-N6-octanoyl-L-lysine => Dihydrolipoylprotein. [Glycine cleavage system H]-N6-octanoyl-L-lysine + [Fe-S] cluster scaffold protein carrying a [4Fe-4S]2+ cluster + 2 S-Adenosyl-L-methionine + 2 Reduced [2Fe-2S] ferredoxin + 8 H+ <=> Dihydrolipoylprotein + [Fe-S] cluster scaffold protein + 2 Hydrogen sulfide + 4 Fe2+ + 2 L-Methionine + 2 5'-Deoxyadenosine + 2 Oxidized [2Fe-2S] ferredoxin (R12424, EC 2.8.1.8). Catalysed by lipoyl synthase: lipA.

Reaction sequence 3
1. Glycine + Lipoylprotein <=> [Protein]-S8-aminomethyldihydrolipoyllysine + CO2 (R03425, EC 1.4.4.2). Catalysed by glycine cleavage system P protein (glycine dehydrogenase): gcvP (BTQ_3193).
2. [Protein]-S8-aminomethyldihydrolipoyllysine + Tetrahydrofolate <=> Dihydrolipoylprotein + 5,10-Methylenetetrahydrofolate + Ammonia (R04125, EC 2.1.2.10). Catalysed by glycine cleavage system T protein (aminomethyltransferase): gcvT (BTQ_3195).
3. Dihydrolipoylprotein <=> Lipoylprotein. Dihydrolipoylprotein + NAD+ <=> Lipoylprotein + NADH + H+ (R03815, EC 1.8.1.4). Catalysed by dihydrolipoyl dehydrogenase: lpdA.
4. From the substrate of step 2: Glycine + Tetrahydrofolate => Ammonia + 5,10-Methylenetetrahydrofolate. Glycine + Tetrahydrofolate + NAD+ <=> 5,10-Methylenetetrahydrofolate + Ammonia + CO2 + NADH + H+ (R01221, EC 1.4.1.27). Catalysed by glycine cleavage system P protein (glycine dehydrogenase): gcvP; dihydrolipoyl dehydrogenase: lpdA; glycine cleavage system T protein (aminomethyltransferase): gcvT; glycine cleavage system H protein: gcvH (BTQ_3194).

Further reactions
- Links Enzyme N6-(dihydrolipoyl)lysine + 2-Methylpropanoyl-CoA and [Dihydrolipoyllysine-residue (2-methylpropanoyl)transferase] S-(2-methylpropanoyl)dihydrolipoyllysine. 2-Methylpropanoyl-CoA + Enzyme N6-(dihydrolipoyl)lysine <=> CoA + [Dihydrolipoyllysine-residue (2-methylpropanoyl)transferase] S-(2-methylpropanoyl)dihydrolipoyllysine (R02662, EC 2.3.1.168). Catalysed by 2-oxoisovalerate dehydrogenase E2 component (dihydrolipoyl transacylase): BTQ_3535, bkdB (BTQ_5589).
- Links Enzyme N6-(dihydrolipoyl)lysine + (S)-2-Methylbutanoyl-CoA and [Dihydrolipoyllysine-residue (2-methylpropanoyl)transferase] S-(2-methylbutanoyl)dihydrolipoyllysine. (S)-2-Methylbutanoyl-CoA + Enzyme N6-(dihydrolipoyl)lysine <=> CoA + [Dihydrolipoyllysine-residue (2-methylpropanoyl)transferase] S-(2-methylbutanoyl)dihydrolipoyllysine (R03174, EC 2.3.1.168). Catalysed by 2-oxoisovalerate dehydrogenase E2 component (dihydrolipoyl transacylase): BTQ_3535, bkdB.
- Links Enzyme N6-(dihydrolipoyl)lysine + 3-Methylbutanoyl-CoA and [Dihydrolipoyllysine-residue (2-methylpropanoyl)transferase] S-(3-methylbutanoyl)dihydrolipoyllysine. 3-Methylbutanoyl-CoA + Enzyme N6-(dihydrolipoyl)lysine <=> CoA + [Dihydrolipoyllysine-residue (2-methylpropanoyl)transferase] S-(3-methylbutanoyl)dihydrolipoyllysine (R04097, EC 2.3.1.168). Catalysed by 2-oxoisovalerate dehydrogenase E2 component (dihydrolipoyl transacylase): BTQ_3535, bkdB.
- 2-Oxoglutarate + Thiamin diphosphate => 3-Carboxy-1-hydroxypropyl-ThPP. 2-Oxoglutarate + Thiamin diphosphate <=> 3-Carboxy-1-hydroxypropyl-ThPP + CO2 (R00621, EC 1.2.4.2). Catalysed by 2-oxoglutarate dehydrogenase E1 component: sucA (BTQ_1466).
- 3-Carboxy-1-hydroxypropyl-ThPP + Enzyme N6-(lipoyl)lysine <=> [Dihydrolipoyllysine-residue succinyltransferase] S-succinyldihydrolipoyllysine + Thiamin diphosphate (R03316, EC 1.2.4.2). Catalysed by 2-oxoglutarate dehydrogenase E1 component: sucA.
- Links Thiamin diphosphate + 3-Methyl-2-oxobutanoic acid and 2-Methyl-1-hydroxypropyl-ThPP. 3-Methyl-2-oxobutanoic acid + Thiamin diphosphate <=> 2-Methyl-1-hydroxypropyl-ThPP + CO2 (R07599, EC 1.2.4.4). Catalysed by 2-oxoisovalerate dehydrogenase E1 component subunit alpha: bkdA1 (BTQ_5591), pdhA (BTQ_3532); 2-oxoisovalerate dehydrogenase E1 component subunit beta: bkdA2 (BTQ_5590), BTQ_3533.
- Links 2-Methyl-1-hydroxypropyl-ThPP + Enzyme N6-(lipoyl)lysine and Thiamin diphosphate + [Dihydrolipoyllysine-residue (2-methylpropanoyl)transferase] S-(2-methylpropanoyl)dihydrolipoyllysine. 2-Methyl-1-hydroxypropyl-ThPP + Enzyme N6-(lipoyl)lysine <=> [Dihydrolipoyllysine-residue (2-methylpropanoyl)transferase] S-(2-methylpropanoyl)dihydrolipoyllysine + Thiamin diphosphate (R07600, EC 1.2.4.4). Catalysed by 2-oxoisovalerate dehydrogenase E1 component subunit alpha: bkdA1, pdhA; 2-oxoisovalerate dehydrogenase E1 component subunit beta: bkdA2, BTQ_3533.
- Links Thiamin diphosphate + 4-Methyl-2-oxopentanoate and 3-Methyl-1-hydroxybutyl-ThPP. 4-Methyl-2-oxopentanoate + Thiamin diphosphate <=> 3-Methyl-1-hydroxybutyl-ThPP + CO2 (R07601, EC 1.2.4.4). Catalysed by 2-oxoisovalerate dehydrogenase E1 component subunit alpha: bkdA1, pdhA; 2-oxoisovalerate dehydrogenase E1 component subunit beta: bkdA2, BTQ_3533.
- Links 3-Methyl-1-hydroxybutyl-ThPP + Enzyme N6-(lipoyl)lysine and Thiamin diphosphate + [Dihydrolipoyllysine-residue (2-methylpropanoyl)transferase] S-(3-methylbutanoyl)dihydrolipoyllysine. 3-Methyl-1-hydroxybutyl-ThPP + Enzyme N6-(lipoyl)lysine <=> [Dihydrolipoyllysine-residue (2-methylpropanoyl)transferase] S-(3-methylbutanoyl)dihydrolipoyllysine + Thiamin diphosphate (R07602, EC 1.2.4.4). Catalysed by 2-oxoisovalerate dehydrogenase E1 component subunit alpha: bkdA1, pdhA; 2-oxoisovalerate dehydrogenase E1 component subunit beta: bkdA2, BTQ_3533.
- Links Thiamin diphosphate + (S)-3-Methyl-2-oxopentanoic acid and 2-Methyl-1-hydroxybutyl-ThPP. (S)-3-Methyl-2-oxopentanoic acid + Thiamin diphosphate <=> 2-Methyl-1-hydroxybutyl-ThPP + CO2 (R07603, EC 1.2.4.4). Catalysed by 2-oxoisovalerate dehydrogenase E1 component subunit alpha: bkdA1, pdhA; 2-oxoisovalerate dehydrogenase E1 component subunit beta: bkdA2, BTQ_3533.
- Links 2-Methyl-1-hydroxybutyl-ThPP + Enzyme N6-(lipoyl)lysine and Thiamin diphosphate + [Dihydrolipoyllysine-residue (2-methylpropanoyl)transferase] S-(2-methylbutanoyl)dihydrolipoyllysine. 2-Methyl-1-hydroxybutyl-ThPP + Enzyme N6-(lipoyl)lysine <=> [Dihydrolipoyllysine-residue (2-methylpropanoyl)transferase] S-(2-methylbutanoyl)dihydrolipoyllysine + Thiamin diphosphate (R07604, EC 1.2.4.4). Catalysed by 2-oxoisovalerate dehydrogenase E1 component subunit alpha: bkdA1, pdhA; 2-oxoisovalerate dehydrogenase E1 component subunit beta: bkdA2, BTQ_3533.
- [Dihydrolipoyllysine-residue succinyltransferase] S-glutaryldihydrolipoyllysine => Enzyme N6-(dihydrolipoyl)lysine + Glutaryl-CoA. Glutaryl-CoA + Enzyme N6-(dihydrolipoyl)lysine <=> CoA + [Dihydrolipoyllysine-residue succinyltransferase] S-glutaryldihydrolipoyllysine (R02571, EC 2.3.1.61). Catalysed by 2-oxoglutarate dehydrogenase E2 component (dihydrolipoamide succinyltransferase): sucB (BTQ_1467).
- [Dihydrolipoyllysine-residue succinyltransferase] S-succinyldihydrolipoyllysine => Succinyl-CoA + Enzyme N6-(dihydrolipoyl)lysine. Succinyl-CoA + Enzyme N6-(dihydrolipoyl)lysine <=> CoA + [Dihydrolipoyllysine-residue succinyltransferase] S-succinyldihydrolipoyllysine (R02570, EC 2.3.1.61). Catalysed by 2-oxoglutarate dehydrogenase E2 component (dihydrolipoamide succinyltransferase): sucB.

This pathway is Lipoic acid metabolism - Burkholderia thailandensis 2002721723.
KEGG pathway btq00785
Class: Metabolism > Metabolism of cofactors and vitamins

Modules complete in this genome
- Glycine cleavage system (M00621)
- Pyruvate oxidation, pyruvate => acetyl-CoA (M00307)
- Lipoic acid biosynthesis, plants and bacteria, octanoyl-ACP => dihydrolipoyl-E2/H (M00881)
